A KEGG organism pathway
Organism: Bacillus sp. KICET-3 (Prokaryotes > Bacteria > Bacilli > Bacillus)
The steps and any description are KEGG's general ones. This genome's genes are matched to them by orthology.
Only part of this genome's gene assignments is listed here.

Genes:
  dnaN (R5H20_00020): DNA polymerase III subunit beta [K02338; EC 2.7.7.7]
  holB (R5H20_00245): DNA polymerase III subunit delta' [K02341; EC 2.7.7.7]
  dnaX (R5H20_00160): DNA polymerase III subunit gamma/tau [K02343; EC 2.7.7.7]
  mutS (R5H20_09665): DNA mismatch repair protein MutS [K03555]

Name of this pathway: Mismatch repair - Bacillus sp. KICET-3
KEGG pathway bakc03430
Class: Genetic Information Processing > Replication and repair
